EMBL GEMs Dialister invisus DSM 15470: Folate Metabolism
Organism: Dialister invisus DSM 15470
9 reactions and 6 genes.
The model file names no subsystems; reactions are grouped by the subsystem or pathway that their identifiers have in BiGG, VMH, KEGG or MetaCyc, so a group may be only a fragment of its pathway.

1. Folate reductase (FOLR2), EC 1.5.1.3
   NADPH + Folate -> 7,8-Dihydrofolate + NADP+  (cytosol)
   Genes: GCWU000321_RS06805 [WP_007070428_1]

2. Formate-tetrahydrofolate ligase (FTHFLi), EC 6.3.4.3
   ATP + Formate + 5,6,7,8-Tetrahydrofolate -> 10-Formyltetrahydrofolate + ADP + Phosphate  (cytosol)
   Genes: GCWU000321_RS02745 [WP_007069566_1] or GCWU000321_RS02750 [WP_007069567_1]

3. Methenyltetrahydrofolate cyclohydrolase (MTHFC), EC 3.5.4.9
   H2O + 5,10-Methenyltetrahydrofolate <-> 10-Formyltetrahydrofolate + H+  (cytosol)
   Genes: GCWU000321_RS02745 [WP_007069566_1] or GCWU000321_RS02750 [WP_007069567_1] or GCWU000321_RS05215 [WP_007070060_1]

4. Glycolaldehyde dehydrogenase (GCALDD), EC 1.2.1.21
   Glycolaldehyde + H2O + NAD+ -> Glycolate + 2 H+ + NADH  (cytosol)

5. 2-amino-4-hydroxy-6-hydroxymethyldihydropteridine diphosphokinase (HPPK)
   ATP + 2 Amino 4 hydroxy 6 hydroxymethyl 7 8 dihydropteridine -> AMP + H+ + 2 Amino 4 hydroxy 6 hydroxymethyl 7 8 dihydropteridine diphosphate  (cytosol)
   Genes: folK [WP_007069495_1]

6. Dihydropteroate synthase (FOLD3), EC 2.5.1.15
   4-Aminobenzoate + 2 Amino 4 hydroxy 6 hydroxymethyl 7 8 dihydropteridine diphosphate -> Dihydropteroate + Diphosphate  (cytosol)
   Genes: WP_007069497.1

7. Methylenetetrahydrofolate dehydrogenase (NADP) (MTHFD), EC 1.5.1.5
   5,10-Methylenetetrahydrofolate + NADP+ <-> 5,10-Methenyltetrahydrofolate + NADPH  (cytosol)
   Genes: GCWU000321_RS02745 [WP_007069566_1]

8. Methylenetetrahydrofolate dehydrogenase  NAD (MTHFD2i), EC 1.5.1.15
   5,10-Methylenetetrahydrofolate + NAD+ -> 5,10-Methenyltetrahydrofolate + NADH  (cytosol)
   Genes: GCWU000321_RS02745 [WP_007069566_1]

9. 5 10 methylenetetrahydrofolatereductase  NADPH (MTHFR3), EC 1.5.1.20
   2 H+ + 5,10-Methylenetetrahydrofolate + NADPH -> 5-Methyltetrahydrofolate + NADP+  (cytosol)

Genes: WP_007069497.1, GCWU000321_RS06805, GCWU000321_RS02745, GCWU000321_RS02750, folK, GCWU000321_RS05215